Pathway: Pentose and glucuronate interconversions - Agrobacterium vitis VAR03-1
KEGG pathway avf00040
Organism: Agrobacterium vitis VAR03-1 (Prokaryotes > Bacteria > Alphaproteobacteria > Agrobacterium)
Genes are placed on KEGG's reference pathway by orthology. The organism may not use every step.
Only part of this genome's gene assignments is listed here.
Class: Metabolism > Carbohydrate metabolism

Glucuronate degradation, glucuronate => pyruvate + glyceraldehyde-3P (module M00061, complete in this genome)
(1) D-Glucuronate <=> D-Fructuronate (R01482, EC 5.3.1.12). Catalysed by glucuronate isomerase: uxaC (RvVAR031_31550).
(2) D-Fructuronate <=> D-Mannonate. D-Mannonate + NAD+ <=> D-Fructuronate + NADH + H+ (R02454, EC 1.1.1.57). Catalysed by fructuronate reductase: uxuB (RvVAR031_31590).
(3) D-Mannonate <=> 2-Dehydro-3-deoxy-D-gluconate. D-Mannonate <=> 2-Dehydro-3-deoxy-D-gluconate + H2O (R05606, EC 4.2.1.8). Catalysed by mannonate dehydratase: uxuA (RvVAR031_31600), RvVAR031_42580.
(4) 2-Dehydro-3-deoxy-D-gluconate <=> 2-Dehydro-3-deoxy-6-phospho-D-gluconate. ATP + 2-Dehydro-3-deoxy-D-gluconate <=> ADP + 2-Dehydro-3-deoxy-6-phospho-D-gluconate (R01541, EC 2.7.1.45). Catalysed by 2-dehydro-3-deoxygluconokinase: RvVAR031_31530.
(5) 2-Dehydro-3-deoxy-6-phospho-D-gluconate <=> Pyruvate + D-Glyceraldehyde 3-phosphate. 2-Dehydro-3-deoxy-6-phospho-D-gluconate <=> D-Glyceraldehyde 3-phosphate + Pyruvate (R05605, EC 4.1.2.14). Catalysed by 2-dehydro-3-deoxyphosphogluconate aldolase / (4S)-4-hydroxy-2-oxoglutarate aldolase: RvVAR031_30910.

Further reactions
UDP-glucose <=> UDP-glucuronate. UDP-glucose + H2O + 2 NAD+ <=> UDP-glucuronate + 2 NADH + 2 H+ (R00286, EC 1.1.1.22). Catalysed by UDPglucose 6-dehydrogenase: RvVAR031_14560.
D-Xylulose <=> D-Xylulose 5-phosphate. ATP + D-Xylulose <=> ADP + D-Xylulose 5-phosphate (R01639, EC 2.7.1.17). Catalysed by xylulokinase: xylB (RvVAR031_31040), RvVAR031_39040.
Pectate => Digalacturonate. Pectate + H2O <=> Digalacturonate + Pectate (R02360, EC 3.2.1.15). Catalysed by polygalacturonase: pglA (RvVAR031_14460).
D-Glucose 1-phosphate => UDP-glucose. UTP + D-Glucose 1-phosphate <=> Diphosphate + UDP-glucose (R00289, EC 2.7.7.9). Catalysed by UTP--glucose-1-phosphate uridylyltransferase: galU (RvVAR031_30240).
D-Galacturonate <=> D-Tagaturonate (R01983, EC 5.3.1.12). Catalysed by glucuronate isomerase: uxaC.
L-Xylulose <=> L-Lyxose (R01906, EC 5.3.1.-). Catalysed by L-rhamnose isomerase / sugar isomerase: RvVAR031_36990.
2,5-Dioxopentanoate => 2-Oxoglutarate. 2,5-Dioxopentanoate + NADP+ + H2O <=> 2-Oxoglutarate + NADPH + H+ (R00264, EC 1.2.1.26). Catalysed by 2,5-dioxopentanoate dehydrogenase: RvVAR031_31720.
D-Xylose <=> D-Xylulose (R01432, EC 5.3.1.5). Catalysed by xylose isomerase: xylA (RvVAR031_31030), RvVAR031_pl01680.
Pectate => D-Galacturonate. Pectate + H2O <=> D-Galacturonate + Pectate (R01982, EC 3.2.1.15). Catalysed by polygalacturonase: pglA.
5-Dehydro-4-deoxy-D-glucuronate <=> (4S)-4,6-Dihydroxy-2,5-dioxohexanoate (R04383, EC 5.3.1.17). Catalysed by 4-deoxy-L-threo-5-hexosulose-uronate ketol-isomerase: kduI (RvVAR031_31570).
4-Deoxy-L-threo-hex-4-enopyranuronate <=> 5-Dehydro-4-deoxy-D-glucuronate (R13196, EC 4.2.99.25). Catalysed by unsaturated pyranuronate lyase: RvVAR031_31560.
2-Dehydro-3-deoxy-D-gluconate <=> (4S)-4,6-Dihydroxy-2,5-dioxohexanoate. 2-Dehydro-3-deoxy-D-gluconate + NAD+ <=> (4S)-4,6-Dihydroxy-2,5-dioxohexanoate + NADH + H+ (R01542, EC 1.1.1.127). Catalysed by 2-dehydro-3-deoxy-D-gluconate 5-dehydrogenase: kduD (RvVAR031_31580).
D-Ribulose 5-phosphate <=> D-Xylulose 5-phosphate (R01529, EC 5.1.3.1). Catalysed by ribulose-phosphate 3-epimerase: rpe (RvVAR031_20240), RvVAR031_pl00730.
D-Ribulose <=> D-Ribulose 5-phosphate. ATP + D-Ribulose <=> ADP + D-Ribulose 5-phosphate (R01526, EC 2.7.1.47). Catalysed by D-ribulokinase: RvVAR031_28610, RvVAR031_pl01320.
D-Ribulose 1-phosphate <=> Glycerone phosphate + Glycolaldehyde (R12696, EC 4.1.2.17). Catalysed by L-fuculose-phosphate aldolase: fucA (RvVAR031_39050).
Ribitol <=> D-Ribulose. Ribitol + NAD+ <=> D-Ribulose + NADH + H+ (R01895, EC 1.1.1.56). Catalysed by ribitol 2-dehydrogenase: RvVAR031_pl01310.

Modules complete in this genome
Glucuronate degradation, glucuronate => pyruvate + glyceraldehyde-3P (M00061)
